One subsystem of KBase model GCF_001618885.1, a genome-scale metabolic model of Staphylococcus condimenti: 14 reactions and 15 genes.
The model file names no subsystems; reactions are grouped by the subsystem or pathway that their identifiers have in BiGG, VMH, KEGG or MetaCyc, so a group may be only a fragment of its pathway.

reaction | equation | compartment | EC | gene rule | PMID
(S)-1-pyrroline-5-carboxylate:NAD+ oxidoreductase | 2 H2O + NAD + 1-Pyrroline-5-carboxylate <=> NADH + L-Glutamate + H+ | cytosol | 1.5.1.12 | A4G25_RS05100 | -
L-glutamine:D-fructose-6-phosphate isomerase (deaminating) | L-Glutamine + D-fructose-6-phosphate <=> L-Glutamate + D-Glucosamine phosphate | cytosol | 2.6.1.16 | A4G25_RS11880 | -
L-Glutamate:NAD+ oxidoreductase (deaminating) | H2O + NAD + L-Glutamate <=> NADH + NH3 + 2-Oxoglutarate + H+ | cytosol | 1.4.1.2, 1.4.1.3, 1.4.1.4 | A4G25_RS05090 | -
4-Aminobutanoate:2-oxoglutarate aminotransferase | 2-Oxoglutarate + GABA <=> L-Glutamate + 4-Oxobutanoate | cytosol | 2.6.1.19 | A4G25_RS08360 | -
L-Glutamate:ammonia ligase (ADP-forming) | ATP + NH3 + L-Glutamate => ADP + Phosphate + L-Glutamine + H+ | cytosol | 6.3.1.2 | A4G25_RS02675 | -
L-Glutamate:NADP+ oxidoreductase (transaminating) | NADP + 2 L-Glutamate <=> NADPH + 2-Oxoglutarate + L-Glutamine + H+ | cytosol | 1.4.1.13 | A4G25_RS07210 and A4G25_RS07205 | -
L-Aspartate:2-oxoglutarate aminotransferase | 2-Oxoglutarate + L-Aspartate <=> L-Glutamate + Oxaloacetate | cytosol | 2.6.1.1 | A4G25_RS12520 | -
L-glutamate 1-carboxy-lyase (4-aminobutanoate-forming) | L-Glutamate + H+ => CO2 + GABA | cytosol | 4.1.1.15 | - | -
Succinate-semialdehyde:NADP+ oxidoreductase | H2O + NADP + 4-Oxobutanoate => NADPH + Succinate + 2 H+ | cytosol | 1.2.1.16, 1.2.1.79 | A4G25_RS08350 and A4G25_RS08410 | -
L-Alanine:NAD+ oxidoreductase (deaminating) | H2O + NAD + L-Alanine <=> NADH + NH3 + Pyruvate + H+ | cytosol | 1.4.1.1 | A4G25_RS00935 | -
L-Asparagine amidohydrolase | H2O + L-Asparagine <=> NH3 + L-Aspartate | cytosol | 3.5.1.1, 3.5.1.38 | A4G25_RS01920 | -
L-Aspartic acid:oxygen oxidoreductase (deaminating) | H2O + O2 + L-Aspartate => NH3 + H2O2 + Oxaloacetate | cytosol | 1.4.3.16, 1.4.3.2 | A4G25_RS00475 | -
L-Citrulline:L-aspartate ligase (AMP-forming) | ATP + L-Aspartate + Citrulline <=> PPi + AMP + 2 H+ + L-Argininosuccinate | cytosol | 6.3.4.5 | A4G25_RS05075 | -
2-(Nomega-L-arginino)succinate arginine-lyase (fumarate-forming) | L-Argininosuccinate <=> L-Arginine + Fumarate | cytosol | 4.3.2.1 | A4G25_RS05080 | -

Subsystem: Alanine, aspartate and glutamate metabolism